283165.4 (emmamglass/PATHGENN): Citrate cycle (TCA cycle)
Organism: Bartonella quintana str. Toulouse
12 reactions and 16 genes.
The model file names no subsystems; reactions are grouped by the subsystem or pathway that their identifiers have in BiGG, VMH, KEGG or MetaCyc, so a group may be only a fragment of its pathway.
The model names genes by KEGG entries, such as bqu:BQ12700. These are probably homologs, not this organism's own genes.

1. Complex_II, EC 1.3.5.1
   Succinate + Q <=> QH2 + Fumarate  (cytosol)
   Genes: bqu:BQ12700 or bqr:RM11_1171 or bqu:BQ12690 or bqu:BQ12710 or caba:SBC2_75270

2. Fumarate Hydratase, EC 4.2.1.2
   L-Malate <=> H2O + Fumarate  (cytosol)
   Genes: bqu:BQ10770

3. Succinate Thiokinase, EC 6.2.1.5
   ATP + CoA + Succinate <=> Succinyl-CoA + ADP + Phosphate  (cytosol)
   Genes: bqu:BQ13430 or bqu:BQ13440

4. 2-oxoacid dehydrogenase family protein, EC 2.3.1.61
   Succinyl-CoA + Dihydrolipoamide-E <=> S-Succinyldihydrolipoamide-E + CoA  (cytosol)
   Genes: bqu:BQ13410

5. 2-oxoglutarate dehydrogenase E1 component, putative / oxoglutarate decarboxylase, putative / alpha-ketoglutaric dehydrogenase, putative, EC 1.2.4.2
   Enzyme N6-(lipoyl)lysine + 3-Carboxy-1-hydroxypropyl-ThPP <=> S-Succinyldihydrolipoamide-E + TPP  (cytosol)
   Genes: bqu:BQ13420

6. 2-Oxoglutarate Dehydrogenase E1 Component, Putative / Oxoglutarate Decarboxylase, Putative / Alpha-Ketoglutaric Dehydrogenase, Putative, EC 1.2.4.2
   2-Oxoglutarate + TPP + H+ => 3-Carboxy-1-hydroxypropyl-ThPP + CO2  (cytosol)
   Genes: bqu:BQ13420

7. Malate Dehydrogenase (Nad), EC 1.1.1.299, 1.1.1.37
   NAD + L-Malate <=> NADH + Oxaloacetate + H+  (cytosol)
   Genes: bqu:BQ13450

8. Citrate Synthase, EC 2.3.3.1, 2.3.3.16, 2.3.3.3
   H2O + Acetyl-CoA + Oxaloacetate => CoA + H+ + Citrate  (cytosol)
   Genes: bqu:BQ06850

9. Aconitate Hydratase, EC 4.2.1.3, 4.2.1.4
   Citrate <=> H2O + cis-Aconitate  (cytosol)
   Genes: hyf:DTO96_101282 or bqu:BQ01090

10. Aconitate Hydratase, Cytoplasmic, Putative / Citrate Hydro-Lyase/Aconitase, Putative, EC 4.2.1.3
   cis-Aconitate + H2O <=> Isocitrate  (cytosol)
   Genes: hyf:DTO96_101282 or bqu:BQ01090

11. Isocitrate:Nadp+ Oxidoreductase, EC 1.1.1.42
   NADP + Isocitrate <=> NADPH + H+ + Oxalosuccinate  (cytosol)
   Genes: bqu:BQ07780 or btr:BT_2082

12. IDH (ambiguous), EC 1.1.1.42, 4.1.1.-
   Oxalosuccinate + H+ => CO2 + 2-Oxoglutarate  (cytosol)
   Genes: bqu:BQ07780 or btr:BT_2082